Caprolactam degradation - Sphingobium sp. RSMS
KEGG pathway sprs00930
Organism: Sphingobium sp. RSMS (Prokaryotes > Bacteria > Alphaproteobacteria > Sphingobium)
The steps and any description are KEGG's general ones. This genome's genes are matched to them by orthology.
Only part of this genome's gene assignments is listed here.
Class: Metabolism > Xenobiotics biodegradation and metabolism

Reactions:
epsilon-Caprolactone => 6-Hydroxyhexanoic acid. epsilon-Caprolactone + H2O <=> 6-Hydroxyhexanoic acid (R03751, EC 3.1.1.17). Catalysed by gluconolactonase: EGM87_04065, EGM87_05055, EGM87_18925, EGM87_20630, EGM87_21110.
5-Carboxy-2-pentenoyl-CoA => (3S)-3-Hydroxyadipyl-CoA. 5-Carboxy-2-pentenoyl-CoA + H2O <=> (3S)-3-Hydroxyadipyl-CoA (R06942, EC 4.2.1.17). Catalysed by 3-hydroxyacyl-CoA dehydrogenase / enoyl-CoA hydratase / 3-hydroxybutyryl-CoA epimerase: EGM87_05435, EGM87_07580.
(3S)-3-Hydroxyadipyl-CoA => 3-Oxoadipyl-CoA. (3S)-3-Hydroxyadipyl-CoA + NAD+ <=> 3-Oxoadipyl-CoA + NADH + H+ (R06941, EC 1.1.1.35). Catalysed by 3-hydroxyacyl-CoA dehydrogenase / enoyl-CoA hydratase / 3-hydroxybutyryl-CoA epimerase: EGM87_05435, EGM87_07580.
